# De Novo Triacylglycerol Biosynthesis TG(20:4(8Z,11Z,14Z,17Z)/18:4(6Z,9Z,12Z,15Z)/20:5(5Z,8Z,11Z,14Z,17Z)) (PW159789)

Organism: Bos taurus
Category: Metabolic
Propagated by homology from PW026867

## Reactions among these elements
1. Dihydroxyacetone phosphate + NADH => Glycerol 3-phosphate + NAD; enzyme: Glycerol-3-phosphate dehydrogenase [NAD(+)], cytoplasmic (GPD1)
2. Eicosatetraenoyl-CoA + Glycerol 3-phosphate => Coenzyme A + LysoPA(20:4(8Z,11Z,14Z,17Z)/0:0); enzyme: Glycerol-3-phosphate acyltransferase (GNPAT)
3. LysoPA(20:4(8Z,11Z,14Z,17Z)/0:0) + Stearidonoyl-CoA => Coenzyme A + PA(20:4(8Z,11Z,14Z,17Z)/18:4(6Z,9Z,12Z,15Z)); enzyme: 1-Acyl-sn-glycerol-3-phosphate acyltransferase
4. PA(20:4(8Z,11Z,14Z,17Z)/18:4(6Z,9Z,12Z,15Z)) + Water => DG(20:4(8Z,11Z,14Z,17Z)/18:4(6Z,9Z,12Z,15Z)/0:0) + Phosphate; enzyme: Phosphatidate phosphatase
5. DG(20:4(8Z,11Z,14Z,17Z)/18:4(6Z,9Z,12Z,15Z)/0:0) + Eicosapentaenoyl-CoA => TG(20:4(8Z,11Z,14Z,17Z)/18:4(6Z,9Z,12Z,15Z)/20:5(5Z,8Z,11Z,14Z,17Z)) + Coenzyme A; enzyme: Diacylglycerol O-acyltransferase

## Proteins
Glycerol-3-phosphate dehydrogenase [NAD(+)], cytoplasmic (GPD1, Q5EA88)

## Metabolites
Coenzyme A; DG(20:4(8Z,11Z,14Z,17Z)/18:4(6Z,9Z,12Z,15Z)/0:0); Dihydroxyacetone phosphate; Eicosapentaenoyl-CoA; Eicosatetraenoyl-CoA; Glycerol 3-phosphate; Hydrogen Ion; LysoPA(20:4(8Z,11Z,14Z,17Z)/0:0); NAD; NADH; PA(20:4(8Z,11Z,14Z,17Z)/18:4(6Z,9Z,12Z,15Z)); Phosphate; Stearidonoyl-CoA; TG(20:4(8Z,11Z,14Z,17Z)/18:4(6Z,9Z,12Z,15Z)/20:5(5Z,8Z,11Z,14Z,17Z)); Water

## Summary
A triglyceride (TG, triacylglycerol, TAG, or triacylglyceride) is an ester derived from glycerol and three fatty acids. Triglycerides are the main constituents of body fat in humans and other animals, as well as vegetable fat. They are also present in the blood to enable the bidirectional transference of adipose fat and blood glucose from the liver, and are a major component of human skin oils. (Wikipedia) De novo biosynthesis of triglycerides is also known as the phosphatidic acid pathway, and it is mainly associated with the liver and adipose tissue. All membrane-localized enzymes are coloured dark green in the image. First, dihydroxyacetone phosphate (or glycerone phosphate) from glycolysis is used by the cytosolic enzyme glycerol-3-phosphate dehydrogenase [NAD(+)] to synthesize sn-glycerol 3-phosphate. Second, the mitochondrial outer membrane enzyme glycerol-3-phosphate acyltransferase esterifies an acyl-group to the sn-1 position of sn-glycerol 3-phosphate to form 1-acyl-sn-glycerol 3-phosphate (lysophosphatidic acid or LPA). The next three steps are localized to the endoplasmic reticulum membrane. The enzyme 1-acyl-sn-glycerol-3-phosphate acyltransferase converts LPA into phosphatidic acid (1,2-diacyl-sn-glycerol 3-phosphate) by esterifying an acyl-group to the sn-2 position of the glycerol backbone. Next, magnesium-dependent phosphatidate phosphatase catalyzes the conversion of phosphatidic acid into diacylglycerol. Last, the enzyme diacylglycerol O-acyltransferase synthesizes triacylglycerol from diacylglycerol and a fatty acyl-CoA.